AGORA2 Salmonella enterica subsp enterica serovar Agona str 24 H 04: genome-scale metabolic model of Salmonella enterica subsp enterica serovar Agona str 24 H 04 (version 2.01)
AGORA2 reconstructs the metabolism of human-associated microbes: drafts from KBase/ModelSEED refined with the DEMETER pipeline (Heinken et al. 2023, PMID 36658342).

The model has 2346 reactions, 2124 metabolites and 1429 genes. Metabolites by compartment: cytosol 1708, extracellular space 208, periplasm 208.

Subsystems (reactions, genes):
- Transport, periplasmatic: 435, 0
- Exchange/demand reaction: 226, 110
- Glycerophospholipid metabolism: 206, 68
- Fatty acid synthesis: 131, 11
- Nucleotide interconversion: 84, 68
- Xenobiotics metabolism: 45, 42
- Arginine and proline metabolism: 44, 67
- Cell wall biosynthesis: 38, 40
- Glycolysis/gluconeogenesis: 37, 63
- Vitamin B12 metabolism: 36, 30
- Valine, leucine, and isoleucine metabolism: 35, 40
- Pyruvate metabolism: 33, 64
- Reactions with no subsystem: 32, 22
- Pentose phosphate pathway: 30, 54
- Lipopolysaccharide biosynthesis: 30, 32
- Methionine and cysteine metabolism: 29, 38
- Fructose and mannose metabolism: 29, 59
- Pentose and glucuronate interconversions: 28, 52
- Folate metabolism: 28, 32
- Ubiquinone and other terpenoid-quinone biosynthesis: 24, 18
- Starch and sucrose metabolism: 24, 27
- Citric acid cycle: 23, 39
- Pyrimidine synthesis: 23, 21
- Lysine metabolism: 22, 24
- Fatty acid oxidation: 21, 19
- Flavonoid, isoflavonoid, and polyphenol metabolism: 21, 20
- Tyrosine metabolism: 20, 29
- Aminosugar metabolism: 20, 29
- Glycine, serine, alanine, and threonine metabolism: 20, 35
- NAD metabolism: 20, 30
- Biotin metabolism: 19, 13
- Histidine metabolism: 19, 27
- Terpenoid backbone biosynthesis: 19, 18
- Phenylalanine metabolism: 19, 29
- Peptide metabolism: 18, 9
- Inositol phosphate metabolism: 17, 21
- Miscellaneous: 17, 28
- Propanoate metabolism: 16, 35
- Pyrimidine catabolism: 16, 22
- Purine catabolism: 16, 22
- Tryptophan metabolism: 16, 26
- Vitamin B6 metabolism: 15, 22
- Vitamin B2 metabolism: 15, 18
- Thiamine metabolism: 15, 23
- CoA synthesis: 13, 12
- Glyoxylate and dicarboxylate metabolism: 13, 36
- Glutathione metabolism: 13, 24
- Purine synthesis: 13, 13
- Glutamate metabolism: 12, 18
- Sulfur metabolism: 12, 20
- Alanine and aspartate metabolism: 12, 18
- Drug metabolism: 11, 2
- Sphingolipid metabolism: 10, 7
- Galactose metabolism: 10, 21
- Ascorbate and aldarate metabolism: 9, 15
- Butanoate metabolism: 9, 10
- Aminobenzoate degradation: 9, 11
- Heme synthesis: 9, 11
- Beta-alanine metabolism: 8, 18
- Urea cycle: 8, 20
- N-glycan degradation: 8, 9
- Others: 7, 10
- Plant polysaccharide degradation: 6, 4
- Nucleotide sugar metabolism: 6, 14
- Unassigned: 6, 14
- Methane metabolism: 5, 6
- Cholesterol metabolism: 5, 6
- O-glycan degradation: 5, 4
- Nucleotide salvage pathway: 4, 6
- Phenylpropanoid biosynthesis: 4, 2
- Steroid metabolism: 4, 6
- Squalene and cholesterol synthesis: 4, 7
- Geraniol degradation: 4, 9
- Nitrogen metabolism: 4, 4
- Vitamin A metabolism: 4, 8
- Zeatin biosynthesis: 3, 5
- Fluorobenzoate degradation: 3, 1
- Tetrahydrobiopterin metabolism: 3, 2
- Primary amine metabolism: 3, 3
- Bile acid metabolism: 3, 2
- Fatty acid biosynthesis: 3, 2
- Taurine and hypotaurine metabolism: 3, 7
- Selenoamino acid metabolism: 3, 4
- ROS detoxification: 3, 9
- Toluene degradation: 2, 3
- Atrazine degradation: 2, 2
- Benzoate degradation: 2, 3
- Oxidative phosphorylation: 2, 4
- Biosynthesis of siderophore group nonribosomal peptides: 2, 3
- Nicotine degradation: 2, 3
- tRNA Charging: 2, 3
- Xylene degradation: 2, 2
- Histone phosphorylation: 2, 5
- Limonene and pinene degradation: 2, 3
- Naphthalene degradation: 2, 2
- CoA catabolism: 2, 3
- Carbon fixation pathways in prokaryotes: 1, 4
- alpha-Linolenic acid metabolism: 1, 1
- Glycine, serine and threonine metabolism: 1, 1
- Phosphonate and phosphinate metabolism: 1, 1
- Transport, extracellular: 1, 0
- C5-branched dibasic acid metabolism: 1, 2
- Inorganic ion metabolism: 1, 1
- Arachidonic acid metabolism: 1, 2
- D-Arginine and D-ornithine metabolism: 1, 2
- Oxalate metabolism: 1, 2
- Cyanoamino acid metabolism: 1, 3
- Aminophosphonate metabolism: 1, 2
- Lipoate metabolism: 1, 2
- Phosphatidylinositol phosphate metabolism: 1, 1
- Carbon fixation in photosynthetic organisms: 1, 1
- Isoquinoline alkaloid biosynthesis: 1, 1
- Bile acid synthesis: 1, 5